Pathway: Biosynthesis of secondary metabolites - Enterobacteriaceae bacterium FGI 57 (part 1 of 3)
KEGG pathway ebf01110
Organism: Enterobacteriaceae bacterium FGI 57 (Prokaryotes > Bacteria > Enterobacteria > unclassified Enterobacteriaceae)
Genes are placed on KEGG's reference pathway by orthology. The organism may not use every step.
Class: Pathway map

Heme biosynthesis, plants and bacteria, glutamate => heme (module M00121, complete in this genome)
1) L-Glutamate <=> L-Glutamyl-tRNA(Glu). tRNA(Glu) + L-Glutamate + ATP <=> L-Glutamyl-tRNA(Glu) + Diphosphate + AMP (R05578, EC 6.1.1.17). Catalysed by glutamyl-tRNA synthetase: D782_1253.
2) L-Glutamyl-tRNA(Glu) <=> (S)-4-Amino-5-oxopentanoate. L-Glutamyl-tRNA(Glu) + NADPH + H+ <=> (S)-4-Amino-5-oxopentanoate + tRNA(Glu) + NADP+ (R04109, EC 1.2.1.70). Catalysed by glutamyl-tRNA reductase: D782_1881.
3) (S)-4-Amino-5-oxopentanoate <=> 5-Aminolevulinate. 5-Aminolevulinate <=> (S)-4-Amino-5-oxopentanoate (R02272, EC 5.4.3.8). Catalysed by glutamate-1-semialdehyde 2,1-aminomutase: D782_3717.
4) 5-Aminolevulinate <=> Porphobilinogen. 2 5-Aminolevulinate <=> Porphobilinogen + 2 H2O (R00036, EC 4.2.1.24). Catalysed by porphobilinogen synthase: D782_3490.
5) Porphobilinogen <=> Hydroxymethylbilane. 4 Porphobilinogen + H2O <=> Hydroxymethylbilane + 4 Ammonia (R00084, EC 2.5.1.61). Catalysed by hydroxymethylbilane synthase: D782_4346.
6) Hydroxymethylbilane <=> Uroporphyrinogen III. Hydroxymethylbilane <=> Uroporphyrinogen III + H2O (R03165, EC 4.2.1.75). Catalysed by uroporphyrinogen-III synthase: D782_4347.
7) Uroporphyrinogen III <=> Coproporphyrinogen III. Uroporphyrinogen III <=> Coproporphyrinogen III + 4 CO2 (R03197, EC 4.1.1.37). Catalysed by uroporphyrinogen decarboxylase: D782_4272.
8) Coproporphyrinogen III <=> Protoporphyrinogen IX. Coproporphyrinogen III + Oxygen <=> Protoporphyrinogen IX + 2 CO2 + 2 H2O (R03220, EC 1.3.3.3). Catalysed by coproporphyrinogen III oxidase: D782_1218. Alternatively: Coproporphyrinogen III + 2 S-Adenosyl-L-methionine <=> Protoporphyrinogen IX + 2 CO2 + 2 L-Methionine + 2 5'-Deoxyadenosine (R06895, EC 1.3.98.3). Catalysed by oxygen-independent coproporphyrinogen III oxidase: D782_4488.
9) Protoporphyrinogen IX <=> Protoporphyrin. Protoporphyrinogen IX + 3 Quinone <=> Protoporphyrin + 3 Hydroquinone (R09489, EC 1.3.5.3). Catalysed by menaquinone-dependent protoporphyrinogen oxidase: D782_4305.
10) Protoporphyrin <=> Heme. Protoporphyrin + Fe2+ <=> Heme + 2 H+ (R00310, EC 4.98.1.1). Catalysed by protoporphyrin/coproporphyrin ferrochelatase: D782_3348.

Valine/isoleucine biosynthesis, pyruvate => valine / 2-oxobutanoate => isoleucine (module M00019, complete in this genome)
1) Pyruvate <=> (S)-2-Acetolactate. (S)-2-Acetolactate + CO2 <=> 2 Pyruvate (R00226, EC 2.2.1.6). Catalysed by acetolactate synthase I/II/III large subunit: D782_0026, D782_0777, D782_3792, D782_4383; acetolactate synthase I/III small subunit: D782_0027, D782_3791; acetolactate synthase II small subunit: D782_4382.
2) (S)-2-Acetolactate <=> 3-Hydroxy-3-methyl-2-oxobutanoic acid (R05071, EC 1.1.1.86). Catalysed by ketol-acid reductoisomerase: D782_4377.
3) 3-Hydroxy-3-methyl-2-oxobutanoic acid <=> (R)-2,3-Dihydroxy-3-methylbutanoate. (R)-2,3-Dihydroxy-3-methylbutanoate + NADP+ <=> 3-Hydroxy-3-methyl-2-oxobutanoic acid + NADPH + H+ (R04440, EC 1.1.1.86). Catalysed by ketol-acid reductoisomerase: D782_4377.
* Alternative to steps 2-3: (S)-2-Acetolactate => (R)-2,3-Dihydroxy-3-methylbutanoate. (R)-2,3-Dihydroxy-3-methylbutanoate + NADP+ <=> (S)-2-Acetolactate + NADPH + H+ (R04439, EC 1.1.1.86). Catalysed by ketol-acid reductoisomerase: D782_4377.
4) (R)-2,3-Dihydroxy-3-methylbutanoate <=> 3-Methyl-2-oxobutanoic acid. (R)-2,3-Dihydroxy-3-methylbutanoate <=> 3-Methyl-2-oxobutanoic acid + H2O (R04441, EC 4.2.1.9). Catalysed by dihydroxy-acid dehydratase: D782_4380.
5) 3-Methyl-2-oxobutanoic acid <=> L-Valine. L-Valine + 2-Oxoglutarate <=> 3-Methyl-2-oxobutanoic acid + L-Glutamate (R01214, EC 2.6.1.42). Catalysed by branched-chain amino acid aminotransferase: D782_4381.
6) New starting compound: 2-Oxobutanoate <=> (S)-2-Aceto-2-hydroxybutanoate. Pyruvate + 2-Oxobutanoate <=> (S)-2-Aceto-2-hydroxybutanoate + CO2 (R08648, EC 2.2.1.6). Catalysed by acetolactate synthase I/II/III large subunit: D782_0026, D782_0777, D782_3792, D782_4383; acetolactate synthase I/III small subunit: D782_0027, D782_3791; acetolactate synthase II small subunit: D782_4382.
7) (S)-2-Aceto-2-hydroxybutanoate <=> (R)-3-Hydroxy-3-methyl-2-oxopentanoate (R05069, EC 1.1.1.86). Catalysed by ketol-acid reductoisomerase: D782_4377.
8) (R)-3-Hydroxy-3-methyl-2-oxopentanoate <=> (R)-2,3-Dihydroxy-3-methylpentanoate. (R)-2,3-Dihydroxy-3-methylpentanoate + NADP+ <=> (R)-3-Hydroxy-3-methyl-2-oxopentanoate + NADPH + H+ (R05068, EC 1.1.1.86). Catalysed by ketol-acid reductoisomerase: D782_4377.
9) (R)-2,3-Dihydroxy-3-methylpentanoate <=> (S)-3-Methyl-2-oxopentanoic acid. (R)-2,3-Dihydroxy-3-methylpentanoate <=> (S)-3-Methyl-2-oxopentanoic acid + H2O (R05070, EC 4.2.1.9). Catalysed by dihydroxy-acid dehydratase: D782_4380.
10) (S)-3-Methyl-2-oxopentanoic acid <=> L-Isoleucine. L-Isoleucine + 2-Oxoglutarate <=> (S)-3-Methyl-2-oxopentanoic acid + L-Glutamate (R02199, EC 2.6.1.42). Catalysed by branched-chain amino acid aminotransferase: D782_4381.

Histidine biosynthesis, PRPP => histidine (module M00026, complete in this genome)
1) 5-Phospho-alpha-D-ribose 1-diphosphate <=> 1-(5-Phospho-D-ribosyl)-ATP. 1-(5-Phospho-D-ribosyl)-ATP + Diphosphate <=> ATP + 5-Phospho-alpha-D-ribose 1-diphosphate (R01071, EC 2.4.2.17). Catalysed by ATP phosphoribosyltransferase: D782_1607.
2) 1-(5-Phospho-D-ribosyl)-ATP <=> Phosphoribosyl-AMP. 1-(5-Phospho-D-ribosyl)-ATP + H2O <=> Phosphoribosyl-AMP + Diphosphate (R04035, EC 3.6.1.31). Catalysed by phosphoribosyl-AMP cyclohydrolase / phosphoribosyl-ATP pyrophosphohydrolase: phosphoribosyl-AMP cyclohydrolase (D782_1600).
3) Phosphoribosyl-AMP <=> 5-(5-Phospho-D-ribosylaminoformimino)-1-(5-phosphoribosyl)-imidazole-4-carboxamide. Phosphoribosyl-AMP + H2O <=> 5-(5-Phospho-D-ribosylaminoformimino)-1-(5-phosphoribosyl)-imidazole-4-carboxamide (R04037, EC 3.5.4.19). Catalysed by phosphoribosyl-AMP cyclohydrolase / phosphoribosyl-ATP pyrophosphohydrolase: phosphoribosyl-AMP cyclohydrolase.
4) 5-(5-Phospho-D-ribosylaminoformimino)-1-(5-phosphoribosyl)-imidazole-4-carboxamide <=> N-(5'-Phospho-D-1'-ribulosylformimino)-5-amino-1-(5''-phospho-D-ribosyl)-4-imidazolecarboxamide (R04640, EC 5.3.1.16). Catalysed by phosphoribosylformimino-5-aminoimidazole carboxamide ribotide isomerase: D782_1602.
5) N-(5'-Phospho-D-1'-ribulosylformimino)-5-amino-1-(5''-phospho-D-ribosyl)-4-imidazolecarboxamide <=> D-erythro-1-(Imidazol-4-yl)glycerol 3-phosphate. N-(5'-Phospho-D-1'-ribulosylformimino)-5-amino-1-(5''-phospho-D-ribosyl)-4-imidazolecarboxamide + L-Glutamine <=> D-erythro-1-(Imidazol-4-yl)glycerol 3-phosphate + 1-(5'-Phosphoribosyl)-5-amino-4-imidazolecarboxamide + L-Glutamate (R04558, EC 4.3.2.10). Catalysed by imidazole glycerol-phosphate synthase subunit HisF: D782_1601; imidazole glycerol-phosphate synthase subunit HisH: D782_1603.
6) D-erythro-1-(Imidazol-4-yl)glycerol 3-phosphate <=> 3-(Imidazol-4-yl)-2-oxopropyl phosphate. D-erythro-1-(Imidazol-4-yl)glycerol 3-phosphate <=> 3-(Imidazol-4-yl)-2-oxopropyl phosphate + H2O (R03457, EC 4.2.1.19). Catalysed by imidazoleglycerol-phosphate dehydratase / histidinol-phosphatase: D782_1604.
7) 3-(Imidazol-4-yl)-2-oxopropyl phosphate <=> L-Histidinol phosphate. L-Histidinol phosphate + 2-Oxoglutarate <=> 3-(Imidazol-4-yl)-2-oxopropyl phosphate + L-Glutamate (R03243, EC 2.6.1.9). Catalysed by histidinol-phosphate aminotransferase: D782_1605.
8) L-Histidinol phosphate <=> L-Histidinol. L-Histidinol phosphate + H2O <=> L-Histidinol + Orthophosphate (R03013, EC 3.1.3.15). Catalysed by imidazoleglycerol-phosphate dehydratase / histidinol-phosphatase: D782_1604.
9) L-Histidinol <=> L-Histidinal. L-Histidinol + NAD+ <=> L-Histidinal + NADH + H+ (R03012, EC 1.1.1.23). Catalysed by histidinol dehydrogenase: D782_1606.
10) L-Histidinal <=> L-Histidine. L-Histidinal + H2O + NAD+ <=> L-Histidine + NADH + H+ (R01163, EC 1.1.1.23). Catalysed by histidinol dehydrogenase: D782_1606.

Riboflavin biosynthesis, plants and bacteria, GTP => riboflavin/FMN/FAD (module M00125, complete in this genome)
1) GTP <=> 2,5-Diamino-6-(5-phospho-D-ribosylamino)pyrimidin-4(3H)-one. GTP + 4 H2O <=> Formate + 2,5-Diamino-6-(5-phospho-D-ribosylamino)pyrimidin-4(3H)-one + 2 Orthophosphate (R00425, EC 3.5.4.25). Catalysed by GTP cyclohydrolase II: D782_2424.
2) 2,5-Diamino-6-(5-phospho-D-ribosylamino)pyrimidin-4(3H)-one <=> 5-Amino-6-(5'-phosphoribosylamino)uracil. 2,5-Diamino-6-(5-phospho-D-ribosylamino)pyrimidin-4(3H)-one + H2O <=> 5-Amino-6-(5'-phosphoribosylamino)uracil + Ammonia (R03459, EC 3.5.4.26). Catalysed by diaminohydroxyphosphoribosylaminopyrimidine deaminase / 5-amino-6-(5-phosphoribosylamino)uracil reductase: D782_3441.
3) 5-Amino-6-(5'-phosphoribosylamino)uracil <=> 5-Amino-6-(5'-phospho-D-ribitylamino)uracil. 5-Amino-6-(5'-phospho-D-ribitylamino)uracil + NADP+ <=> 5-Amino-6-(5'-phosphoribosylamino)uracil + NADPH + H+ (R03458, EC 1.1.1.193). Catalysed by diaminohydroxyphosphoribosylaminopyrimidine deaminase / 5-amino-6-(5-phosphoribosylamino)uracil reductase: D782_3441.
4) 5-Amino-6-(5'-phospho-D-ribitylamino)uracil <=> 5-Amino-6-(1-D-ribitylamino)uracil. 5-Amino-6-(5'-phospho-D-ribitylamino)uracil + H2O <=> 5-Amino-6-(1-D-ribitylamino)uracil + Orthophosphate (R07280, EC 3.1.3.104). Catalysed by FMN hydrolase / 5-amino-6-(5-phospho-D-ribitylamino)uracil phosphatase: D782_2968; FMN hydrolase / 5-amino-6-(5-phospho-D-ribitylamino)uracil phosphatase: D782_4338.
5) New starting compound: D-Ribulose 5-phosphate <=> L-3,4-Dihydroxybutan-2-one 4-phosphate. D-Ribulose 5-phosphate <=> L-3,4-Dihydroxybutan-2-one 4-phosphate + Formate (R07281, EC 4.1.99.12). Catalysed by 3,4-dihydroxy 2-butanone 4-phosphate synthase: D782_0640.
6) 5-Amino-6-(1-D-ribitylamino)uracil + L-3,4-Dihydroxybutan-2-one 4-phosphate <=> 6,7-Dimethyl-8-(D-ribityl)lumazine. 5-Amino-6-(1-D-ribitylamino)uracil + L-3,4-Dihydroxybutan-2-one 4-phosphate <=> 6,7-Dimethyl-8-(D-ribityl)lumazine + 2 H2O + Orthophosphate (R04457, EC 2.5.1.78). Catalysed by 6,7-dimethyl-8-ribityllumazine synthase: D782_3440.
7) 6,7-Dimethyl-8-(D-ribityl)lumazine <=> Riboflavin. 2 6,7-Dimethyl-8-(D-ribityl)lumazine <=> Riboflavin + 5-Amino-6-(1-D-ribitylamino)uracil (R00066, EC 2.5.1.9). Catalysed by riboflavin synthase: D782_2016.
8) Riboflavin <=> FMN. ATP + Riboflavin <=> ADP + FMN (R00549, EC 2.7.1.26). Catalysed by riboflavin kinase / FMN adenylyltransferase: riboflavin kinase (D782_3844).
9) FMN <=> FAD. ATP + FMN <=> Diphosphate + FAD (R00161, EC 2.7.7.2). Catalysed by riboflavin kinase / FMN adenylyltransferase: riboflavin kinase.

Menaquinone biosynthesis, chorismate (+ polyprenyl-PP) => menaquinol (module M00116, complete in this genome)
1) Chorismate <=> Isochorismate (R01717, EC 5.4.4.2). Catalysed by isochorismate synthase: D782_3244; menaquinone-specific isochorismate synthase: D782_1399.
2) Isochorismate <=> 2-Succinyl-5-enolpyruvyl-6-hydroxy-3-cyclohexene-1-carboxylate. Isochorismate + 2-Oxoglutarate <=> 2-Succinyl-5-enolpyruvyl-6-hydroxy-3-cyclohexene-1-carboxylate + CO2 (R08165, EC 2.2.1.9). Catalysed by 2-succinyl-5-enolpyruvyl-6-hydroxy-3-cyclohexene-1-carboxylate synthase: D782_1400.
3) 2-Succinyl-5-enolpyruvyl-6-hydroxy-3-cyclohexene-1-carboxylate <=> (1R,6R)-6-Hydroxy-2-succinylcyclohexa-2,4-diene-1-carboxylate. 2-Succinyl-5-enolpyruvyl-6-hydroxy-3-cyclohexene-1-carboxylate <=> (1R,6R)-6-Hydroxy-2-succinylcyclohexa-2,4-diene-1-carboxylate + Pyruvate (R08166, EC 4.2.99.20). Catalysed by 2-succinyl-6-hydroxy-2,4-cyclohexadiene-1-carboxylate synthase: D782_1401.
4) (1R,6R)-6-Hydroxy-2-succinylcyclohexa-2,4-diene-1-carboxylate <=> 2-Succinylbenzoate. 2-Succinylbenzoate + H2O <=> (1R,6R)-6-Hydroxy-2-succinylcyclohexa-2,4-diene-1-carboxylate (R04031, EC 4.2.1.113). Catalysed by o-succinylbenzoate synthase: D782_1403.
5) 2-Succinylbenzoate <=> 2-Succinylbenzoyl-CoA. ATP + 2-Succinylbenzoate + CoA <=> AMP + Diphosphate + 2-Succinylbenzoyl-CoA (R04030, EC 6.2.1.26). Catalysed by o-succinylbenzoate---CoA ligase: D782_1404.
6) 2-Succinylbenzoyl-CoA <=> 1,4-Dihydroxy-2-naphthoyl-CoA. 2-Succinylbenzoyl-CoA <=> 1,4-Dihydroxy-2-naphthoyl-CoA + H2O (R07263, EC 4.1.3.36). Catalysed by naphthoate synthase: D782_1402.
7) 1,4-Dihydroxy-2-naphthoyl-CoA <=> 1,4-Dihydroxy-2-naphthoate. 1,4-Dihydroxy-2-naphthoyl-CoA + H2O <=> 1,4-Dihydroxy-2-naphthoate + CoA (R07262, EC 3.1.2.28). Catalysed by 1,4-dihydroxy-2-naphthoyl-CoA hydrolase: D782_1960.
8) 1,4-Dihydroxy-2-naphthoate + all-trans-Polyprenyl diphosphate <=> Demethylmenaquinol. all-trans-Polyprenyl diphosphate + 1,4-Dihydroxy-2-naphthoate <=> Demethylmenaquinol + Diphosphate + CO2 (R10757, EC 2.5.1.74). Catalysed by 1,4-dihydroxy-2-naphthoate polyprenyltransferase: D782_4430.
9) Demethylmenaquinol <=> Menaquinol. Demethylmenaquinol + S-Adenosyl-L-methionine <=> Menaquinol + S-Adenosyl-L-homocysteine (R09736, EC 2.1.1.163). Catalysed by demethylmenaquinone methyltransferase / 2-methoxy-6-polyprenyl-1,4-benzoquinol methylase: D782_4320.

Ubiquinone biosynthesis, prokaryotes, chorismate (+ polyprenyl-PP) => ubiquinol (module M00117, complete in this genome)
1) Chorismate <=> 4-Hydroxybenzoate. 4-Hydroxybenzoate + Pyruvate <=> Chorismate (R01302, EC 4.1.3.40). Catalysed by chorismate lyase: D782_4226.
2) 4-Hydroxybenzoate + all-trans-Polyprenyl diphosphate <=> 4-Hydroxy-3-polyprenylbenzoate. all-trans-Polyprenyl diphosphate + 4-Hydroxybenzoate <=> 4-Hydroxy-3-polyprenylbenzoate + Diphosphate (R05000, EC 2.5.1.39). Catalysed by 4-hydroxybenzoate polyprenyltransferase: D782_4225.
3) 4-Hydroxy-3-polyprenylbenzoate <=> 2-Polyprenylphenol. 2-Polyprenylphenol + CO2 <=> 4-Hydroxy-3-polyprenylbenzoate (R04985, EC 4.1.1.98). Catalysed by 4-hydroxy-3-polyprenylbenzoate decarboxylase: D782_4312; flavin prenyltransferase: D782_0826, D782_0957, D782_1360.
4) 2-Polyprenylphenol <=> 2-Polyprenyl-6-hydroxyphenol. 2-Polyprenylphenol + NADPH + H+ + Oxygen <=> 2-Polyprenyl-6-hydroxyphenol + NADP+ + H2O (R08768, EC 1.14.13.240). Catalysed by 2-polyprenylphenol 6-hydroxylase: D782_0805.
5) 2-Polyprenyl-6-hydroxyphenol <=> 2-Polyprenyl-6-methoxyphenol. 2-Polyprenyl-6-hydroxyphenol + S-Adenosyl-L-methionine <=> 2-Polyprenyl-6-methoxyphenol + S-Adenosyl-L-homocysteine (R08769, EC 2.1.1.222). Catalysed by 2-polyprenyl-6-hydroxyphenyl methylase / 3-demethylubiquinone-9 3-methyltransferase: D782_1417.
6) 2-Polyprenyl-6-methoxyphenol <=> 2-Methoxy-6-all-trans-polyprenyl-1,4-benzoquinol. 2-Polyprenyl-6-methoxyphenol + Oxygen <=> 2-Methoxy-6-all-trans-polyprenyl-1,4-benzoquinol + H2O (R12658, EC 1.14.13.-). Catalysed by 2-octaprenyl-6-methoxyphenol hydroxylase: D782_0804.
7) 2-Methoxy-6-all-trans-polyprenyl-1,4-benzoquinol <=> 5-Methoxy-2-methyl-3-(all-trans-polyprenyl)benzene-1,4-diol. S-Adenosyl-L-methionine + 2-Methoxy-6-all-trans-polyprenyl-1,4-benzoquinol <=> S-Adenosyl-L-homocysteine + 5-Methoxy-2-methyl-3-(all-trans-polyprenyl)benzene-1,4-diol (R09737, EC 2.1.1.201). Catalysed by demethylmenaquinone methyltransferase / 2-methoxy-6-polyprenyl-1,4-benzoquinol methylase: D782_4320.
8) 5-Methoxy-2-methyl-3-(all-trans-polyprenyl)benzene-1,4-diol <=> 3-Demethylubiquinol. 5-Methoxy-2-methyl-3-(all-trans-polyprenyl)benzene-1,4-diol + Reduced acceptor + Oxygen <=> 3-Demethylubiquinol + Acceptor + H2O (R12067, EC 1.14.99.60). Catalysed by 3-demethoxyubiquinol 3-hydroxylase: D782_3185.
9) 3-Demethylubiquinol <=> Ubiquinol. S-Adenosyl-L-methionine + 3-Demethylubiquinol <=> S-Adenosyl-L-homocysteine + Ubiquinol (R12657, EC 2.1.1.64). Catalysed by 2-polyprenyl-6-hydroxyphenyl methylase / 3-demethylubiquinone-9 3-methyltransferase: D782_1417.

C5 isoprenoid biosynthesis, non-mevalonate pathway (module M00096, complete in this genome)
1) D-Glyceraldehyde 3-phosphate + Pyruvate <=> 1-Deoxy-D-xylulose 5-phosphate. Pyruvate + D-Glyceraldehyde 3-phosphate <=> 1-Deoxy-D-xylulose 5-phosphate + CO2 (R05636, EC 2.2.1.7). Catalysed by 1-deoxy-D-xylulose-5-phosphate synthase: D782_3435.
2) 1-Deoxy-D-xylulose 5-phosphate <=> 2-C-Methyl-D-erythritol 4-phosphate. 2-C-Methyl-D-erythritol 4-phosphate + NADP+ <=> 1-Deoxy-D-xylulose 5-phosphate + NADPH + H+ (R05688, EC 1.1.1.267). Catalysed by 1-deoxy-D-xylulose-5-phosphate reductoisomerase: D782_3698.
3) 2-C-Methyl-D-erythritol 4-phosphate <=> 4-(Cytidine 5'-diphospho)-2-C-methyl-D-erythritol. 2-C-Methyl-D-erythritol 4-phosphate + CTP <=> 4-(Cytidine 5'-diphospho)-2-C-methyl-D-erythritol + Diphosphate (R05633, EC 2.7.7.60). Catalysed by 2-C-methyl-D-erythritol 4-phosphate cytidylyltransferase: D782_0949.
4) 4-(Cytidine 5'-diphospho)-2-C-methyl-D-erythritol <=> 2-Phospho-4-(cytidine 5'-diphospho)-2-C-methyl-D-erythritol. 4-(Cytidine 5'-diphospho)-2-C-methyl-D-erythritol + ATP <=> 2-Phospho-4-(cytidine 5'-diphospho)-2-C-methyl-D-erythritol + ADP (R05634, EC 2.7.1.148). Catalysed by 4-diphosphocytidyl-2-C-methyl-D-erythritol kinase: D782_1879.
5) 2-Phospho-4-(cytidine 5'-diphospho)-2-C-methyl-D-erythritol <=> 2-C-Methyl-D-erythritol 2,4-cyclodiphosphate. 2-Phospho-4-(cytidine 5'-diphospho)-2-C-methyl-D-erythritol <=> 2-C-Methyl-D-erythritol 2,4-cyclodiphosphate + CMP (R05637, EC 4.6.1.12). Catalysed by 2-C-methyl-D-erythritol 2,4-cyclodiphosphate synthase: D782_0950.
6) 2-C-Methyl-D-erythritol 2,4-cyclodiphosphate <=> 1-Hydroxy-2-methyl-2-butenyl 4-diphosphate. 2-C-Methyl-D-erythritol 2,4-cyclodiphosphate + 2 Reduced ferredoxin <=> 1-Hydroxy-2-methyl-2-butenyl 4-diphosphate + H2O + 2 Oxidized ferredoxin (R08689, EC 1.17.7.1). Catalysed by (E)-4-hydroxy-3-methylbut-2-enyl-diphosphate synthase: D782_1157. Alternatively: 1-Hydroxy-2-methyl-2-butenyl 4-diphosphate + H2O + Oxidized flavodoxin <=> 2-C-Methyl-D-erythritol 2,4-cyclodiphosphate + Reduced flavodoxin (R10859, EC 1.17.7.3). Catalysed by (E)-4-hydroxy-3-methylbut-2-enyl-diphosphate synthase: D782_1157.
7) 1-Hydroxy-2-methyl-2-butenyl 4-diphosphate <=> Isopentenyl diphosphate. 1-Hydroxy-2-methyl-2-butenyl 4-diphosphate + 2 Reduced ferredoxin + 2 H+ <=> Isopentenyl diphosphate + 2 Oxidized ferredoxin + H2O (R05884, EC 1.17.7.4). Catalysed by 4-hydroxy-3-methylbut-2-en-1-yl diphosphate reductase: D782_3840.
8) Isopentenyl diphosphate <=> Dimethylallyl diphosphate (R01123, EC 5.3.3.2). Catalysed by isopentenyl-diphosphate Delta-isomerase: D782_0824.

Siroheme biosynthesis, glutamyl-tRNA => siroheme (module M00846, complete in this genome)
1) L-Glutamyl-tRNA(Glu) <=> (S)-4-Amino-5-oxopentanoate. Reaction R04109 (D782_1881), as in step 2 of module M00121.
2) (S)-4-Amino-5-oxopentanoate <=> 5-Aminolevulinate. Reaction R02272 (D782_3717), as in step 3 of module M00121.
3) 5-Aminolevulinate <=> Porphobilinogen. Reaction R00036 (D782_3490), as in step 4 of module M00121.
4) Porphobilinogen <=> Hydroxymethylbilane. Reaction R00084 (D782_4346), as in step 5 of module M00121.
5) Hydroxymethylbilane <=> Uroporphyrinogen III. Reaction R03165 (D782_4347), as in step 6 of module M00121.
6) Uroporphyrinogen III <=> Precorrin 2. 2 S-Adenosyl-L-methionine + Uroporphyrinogen III <=> 2 S-Adenosyl-L-homocysteine + Precorrin 2 (R03194, EC 2.1.1.107). Catalysed by uroporphyrin-III C-methyltransferase / precorrin-2 dehydrogenase / sirohydrochlorin ferrochelatase: D782_0335, D782_0943; uroporphyrin-III C-methyltransferase: D782_4348.
7) Precorrin 2 <=> Sirohydrochlorin. Precorrin 2 + NAD+ <=> Sirohydrochlorin + NADH + H+ (R03947, EC 1.3.1.76). Catalysed by uroporphyrin-III C-methyltransferase / precorrin-2 dehydrogenase / sirohydrochlorin ferrochelatase: D782_0335, D782_0943.
8) Sirohydrochlorin <=> Siroheme. Siroheme + 2 H+ <=> Fe2+ + Sirohydrochlorin (R02864, EC 4.99.1.4). Catalysed by uroporphyrin-III C-methyltransferase / precorrin-2 dehydrogenase / sirohydrochlorin ferrochelatase: D782_0335, D782_0943.

Ubiquinone biosynthesis, O2-independent, prokaryotes, chorismate (+ polyprenyl-PP) => ubiquinol (module M00989, complete in this genome)
1) Chorismate <=> 4-Hydroxybenzoate. Reaction R01302 (D782_4226), as in step 1 of module M00117.
2) 4-Hydroxybenzoate + all-trans-Polyprenyl diphosphate <=> 4-Hydroxy-3-polyprenylbenzoate. Reaction R05000 (D782_4225), as in step 2 of module M00117.
3) 4-Hydroxy-3-polyprenylbenzoate <=> 2-Polyprenylphenol. Reaction R04985 (D782_4312, D782_0826, D782_0957, D782_1360), as in step 3 of module M00117.
4) 2-Polyprenylphenol <=> 2-Polyprenyl-6-hydroxyphenol. 2-Polyprenylphenol + Prephenate + Acceptor <=> 2-Polyprenyl-6-hydroxyphenol + Phenylpyruvate + CO2 + Reduced acceptor (R13439, EC 1.97.1.15). Catalysed by 2-(all-trans-polyprenyl)phenol 6-hydroxylase (prephenate) UbiU: D782_0552; 2-(all-trans-polyprenyl)phenol 6-hydroxylase (prephenate) UbiV: D782_0551.
5) 2-Polyprenyl-6-hydroxyphenol <=> 2-Polyprenyl-6-methoxyphenol. Reaction R08769 (D782_1417), as in step 5 of module M00117.
6) 2-Polyprenyl-6-methoxyphenol <=> 2-Methoxy-6-all-trans-polyprenyl-1,4-benzoquinol. 2-Polyprenyl-6-methoxyphenol + Prephenate + Acceptor <=> 2-Methoxy-6-all-trans-polyprenyl-1,4-benzoquinol + Phenylpyruvate + CO2 + Reduced acceptor (R13440, EC 1.97.1.15). Catalysed by 2-(all-trans-polyprenyl)phenol 6-hydroxylase (prephenate) UbiU: D782_0552; 2-(all-trans-polyprenyl)phenol 6-hydroxylase (prephenate) UbiV: D782_0551.
7) 2-Methoxy-6-all-trans-polyprenyl-1,4-benzoquinol <=> 5-Methoxy-2-methyl-3-(all-trans-polyprenyl)benzene-1,4-diol. Reaction R09737 (D782_4320), as in step 7 of module M00117.
8) 5-Methoxy-2-methyl-3-(all-trans-polyprenyl)benzene-1,4-diol <=> 3-Demethylubiquinol. 5-Methoxy-2-methyl-3-(all-trans-polyprenyl)benzene-1,4-diol + Prephenate + Acceptor <=> 3-Demethylubiquinol + Phenylpyruvate + CO2 + Reduced acceptor (R13441, EC 1.97.1.15). Catalysed by 2-(all-trans-polyprenyl)phenol 6-hydroxylase (prephenate) UbiU: D782_0552; 2-(all-trans-polyprenyl)phenol 6-hydroxylase (prephenate) UbiV: D782_0551.
9) 3-Demethylubiquinol <=> Ubiquinol. Reaction R12657 (D782_1417), as in step 9 of module M00117.

Shikimate pathway, phosphoenolpyruvate + erythrose-4P => chorismate (module M00022, complete in this genome)
1) Phosphoenolpyruvate + D-Erythrose 4-phosphate <=> 2-Dehydro-3-deoxy-D-arabino-heptonate 7-phosphate. Phosphoenolpyruvate + D-Erythrose 4-phosphate + H2O <=> 2-Dehydro-3-deoxy-D-arabino-heptonate 7-phosphate + Orthophosphate (R01826, EC 2.5.1.54). Catalysed by 3-deoxy-7-phosphoheptulonate synthase: D782_1076, D782_1953, D782_3099.
2) 2-Dehydro-3-deoxy-D-arabino-heptonate 7-phosphate <=> 3-Dehydroquinate. 2-Dehydro-3-deoxy-D-arabino-heptonate 7-phosphate <=> 3-Dehydroquinate + Orthophosphate (R03083, EC 4.2.3.4). Catalysed by 3-dehydroquinate synthase: D782_0328.
3) 3-Dehydroquinate <=> 3-Dehydroshikimate. 3-Dehydroquinate <=> 3-Dehydroshikimate + H2O (R03084, EC 4.2.1.10). Catalysed by 3-dehydroquinate dehydratase II: D782_0444.
4) 3-Dehydroshikimate <=> Shikimate. Shikimate + NADP+ <=> 3-Dehydroshikimate + NADPH + H+ (R02413, EC 1.1.1.25). Catalysed by shikimate dehydrogenase: D782_0419, D782_4252.
5) Shikimate <=> Shikimate 3-phosphate. ATP + Shikimate <=> ADP + Shikimate 3-phosphate (R02412, EC 2.7.1.71). Catalysed by shikimate kinase: D782_0327, D782_3472.
6) Shikimate 3-phosphate <=> 5-O-(1-Carboxyvinyl)-3-phosphoshikimate. Phosphoenolpyruvate + Shikimate 3-phosphate <=> Orthophosphate + 5-O-(1-Carboxyvinyl)-3-phosphoshikimate (R03460, EC 2.5.1.19). Catalysed by 3-phosphoshikimate 1-carboxyvinyltransferase: D782_2903.
7) 5-O-(1-Carboxyvinyl)-3-phosphoshikimate <=> Chorismate. 5-O-(1-Carboxyvinyl)-3-phosphoshikimate <=> Chorismate + Orthophosphate (R01714, EC 4.2.3.5). Catalysed by chorismate synthase: D782_1330.

Tryptophan biosynthesis, chorismate => tryptophan (module M00023, complete in this genome)
1) Chorismate <=> Anthranilate. Chorismate + Ammonia <=> Anthranilate + Pyruvate + H2O (R00985, EC 4.1.3.27). Catalysed by anthranilate synthase component I: D782_2443; anthranilate synthase/phosphoribosyltransferase: anthranilate synthase (D782_2444). Alternatively: Chorismate + L-Glutamine <=> Anthranilate + Pyruvate + L-Glutamate (R00986, EC 4.1.3.27). Catalysed by anthranilate synthase component I: D782_2443; anthranilate synthase/phosphoribosyltransferase: anthranilate synthase.
2) Anthranilate <=> N-(5-Phospho-D-ribosyl)anthranilate. N-(5-Phospho-D-ribosyl)anthranilate + Diphosphate <=> Anthranilate + 5-Phospho-alpha-D-ribose 1-diphosphate (R01073, EC 2.4.2.18). Catalysed by anthranilate synthase/phosphoribosyltransferase: anthranilate synthase.
3) N-(5-Phospho-D-ribosyl)anthranilate <=> 1-(2-Carboxyphenylamino)-1-deoxy-D-ribulose 5-phosphate (R03509, EC 5.3.1.24). Catalysed by indole-3-glycerol phosphate synthase / phosphoribosylanthranilate isomerase: D782_2445.
4) 1-(2-Carboxyphenylamino)-1-deoxy-D-ribulose 5-phosphate <=> Indoleglycerol phosphate. 1-(2-Carboxyphenylamino)-1-deoxy-D-ribulose 5-phosphate <=> Indoleglycerol phosphate + CO2 + H2O (R03508, EC 4.1.1.48). Catalysed by indole-3-glycerol phosphate synthase / phosphoribosylanthranilate isomerase: D782_2445.
5) Indoleglycerol phosphate <=> L-Tryptophan. L-Serine + Indoleglycerol phosphate <=> L-Tryptophan + D-Glyceraldehyde 3-phosphate + H2O (R02722, EC 4.2.1.20). Catalysed by tryptophan synthase alpha chain: D782_2447; tryptophan synthase beta chain: D782_2446.

Glyoxylate cycle (module M00012, complete in this genome)
1) Acetyl-CoA + Oxaloacetate <=> Citrate. Citrate + CoA <=> Acetyl-CoA + H2O + Oxaloacetate (R00351, EC 2.3.3.1, 2.3.3.5). Catalysed by citrate synthase: D782_2264, D782_3136; 2-methylcitrate synthase: D782_1871.
2) Citrate <=> cis-Aconitate. Citrate <=> cis-Aconitate + H2O (R01325, EC 4.2.1.3). Catalysed by aconitate hydratase 2 / 2-methylisocitrate dehydratase: D782_3751; aconitate hydratase A / 2-methylisocitrate dehydratase: D782_2428.
3) cis-Aconitate <=> Isocitrate. Isocitrate <=> cis-Aconitate + H2O (R01900, EC 4.2.1.3). Catalysed by aconitate hydratase 2 / 2-methylisocitrate dehydratase: D782_3751; aconitate hydratase A / 2-methylisocitrate dehydratase: D782_2428.
4) Isocitrate <=> Glyoxylate. Isocitrate <=> Succinate + Glyoxylate (R00479, EC 4.1.3.1). Catalysed by isocitrate/methylisocitrate lyase: D782_4258.
5) Acetyl-CoA + Glyoxylate <=> (S)-Malate. (S)-Malate + CoA <=> Acetyl-CoA + H2O + Glyoxylate (R00472, EC 2.3.3.9). Catalysed by malate synthase: D782_4259.
6) (S)-Malate <=> Oxaloacetate. (S)-Malate + NAD+ <=> Oxaloacetate + NADH + H+ (R00342, EC 1.1.1.37). Catalysed by malate dehydrogenase: D782_0465.

Threonine biosynthesis, aspartate => homoserine => threonine (module M00018, complete in this genome)
1) L-Aspartate <=> 4-Phospho-L-aspartate. ATP + L-Aspartate <=> ADP + 4-Phospho-L-aspartate (R00480, EC 2.7.2.4). Catalysed by aspartate kinase: D782_2174, D782_4239; bifunctional aspartokinase / homoserine dehydrogenase 1: D782_3862; bifunctional aspartokinase / homoserine dehydrogenase 2: D782_4420.
2) 4-Phospho-L-aspartate <=> L-Aspartate 4-semialdehyde. L-Aspartate 4-semialdehyde + Orthophosphate + NADP+ <=> 4-Phospho-L-aspartate + NADPH + H+ (R02291, EC 1.2.1.11). Catalysed by aspartate-semialdehyde dehydrogenase: D782_0284.
3) L-Aspartate 4-semialdehyde <=> L-Homoserine. L-Homoserine + NAD+ <=> L-Aspartate 4-semialdehyde + NADH + H+ (R01773, EC 1.1.1.3). Catalysed by bifunctional aspartokinase / homoserine dehydrogenase 1: D782_3862; bifunctional aspartokinase / homoserine dehydrogenase 2: D782_4420. Alternatively: L-Homoserine + NADP+ <=> L-Aspartate 4-semialdehyde + NADPH + H+ (R01775, EC 1.1.1.3). Catalysed by bifunctional aspartokinase / homoserine dehydrogenase 1: D782_3862; bifunctional aspartokinase / homoserine dehydrogenase 2: D782_4420.
4) L-Homoserine <=> O-Phospho-L-homoserine. ATP + L-Homoserine <=> ADP + O-Phospho-L-homoserine (R01771, EC 2.7.1.39). Catalysed by homoserine kinase: D782_3861.
5) O-Phospho-L-homoserine <=> L-Threonine. O-Phospho-L-homoserine + H2O <=> L-Threonine + Orthophosphate (R01466, EC 4.2.3.1). Catalysed by threonine synthase: D782_3860.

Pantothenate biosynthesis, valine/L-aspartate => pantothenate (module M00119, complete in this genome)
1) L-Valine <=> 3-Methyl-2-oxobutanoic acid. Reaction R01214 (D782_4381), as in step 5 of module M00019.
2) 3-Methyl-2-oxobutanoic acid <=> 2-Dehydropantoate. 5,10-Methylenetetrahydrofolate + 3-Methyl-2-oxobutanoic acid + H2O <=> Tetrahydrofolate + 2-Dehydropantoate (R01226, EC 2.1.2.11). Catalysed by 3-methyl-2-oxobutanoate hydroxymethyltransferase: D782_3730.
3) 2-Dehydropantoate <=> (R)-Pantoate. (R)-Pantoate + NADP+ <=> 2-Dehydropantoate + NADPH + H+ (R02472, EC 1.1.1.169). Catalysed by 2-dehydropantoate 2-reductase: D782_3425.
4) New starting compound: L-Aspartate <=> beta-Alanine. L-Aspartate <=> beta-Alanine + CO2 (R00489, EC 4.1.1.11). Catalysed by aspartate 1-decarboxylase: D782_3733.
